One subsystem of Path2Models BMID000000140666, a genome-scale metabolic model of Kribbella flavida (strain DSM 17836 / JCM 10339 / NBRC 14399): 37 reactions and 23 genes.
The model assigns no subsystems; reactions are grouped by the KEGG pathway of their KEGG reaction, so a group may be only a fragment of its pathway. Arrows are two-way because the pipeline did not curate directions.

- Oleoyl-[acyl-carrier protein] + 2 H2O + an oxidized electron acceptor <=> Octadecanoyl-[acyl-carrier protein] + AH2 + dioxygen in the intracellular. Acyl-[acyl-carrier-protein],hydrogen-donor:oxygen oxidoreductase (EC 1.14.19.2), encoded by Kfla_7030 or Kfla_5713.
- H(+) + NADH(2-) + (2E)-Octadecenoyl-[acp] <=> Octadecanoyl-[acyl-carrier protein] + NAD(+) in the intracellular. R07765 (EC 1.3.1.93), encoded by Kfla_3713.
- H(+) + NADH(2-) + trans-Hexadec-2-enoyl-[acp] <=> NAD(+) + palmitoyl-[acyl-carrier protein] in the intracellular. Hexadecanoyl-[acyl-carrier protein]:malonyl-CoA C-acyltransferase(decarboxylating, oxoacyl- and enoyl-reducing) (EC 1.3.1.9, 2.3.1.86), encoded by Kfla_3713.
- CO(2) + 3-Oxostearoyl-[acp] + holo-[acyl-carrier protein] <=> carboxyacetyl-[acyl-carrier protein] + palmitoyl-[acyl-carrier protein] in the intracellular. R07762 (EC 2.3.1.179, 2.3.1.199, 2.3.1.41), encoded by Kfla_2565 or Kfla_6067.
- 2 H2O + an oxidized electron acceptor + Hexadecenoyl-[acyl-carrier protein] <=> AH2 + dioxygen + palmitoyl-[acyl-carrier protein] in the intracellular. R08161 (EC 1.14.19.2), encoded by Kfla_7030.
- H(+) + trans-Hexadec-2-enoyl-[acp] + NADPH <=> NADP(+) + palmitoyl-[acyl-carrier protein] in the intracellular. Hexadecanoyl-[acyl-carrier protein:malonyl-CoA C-acyltransferase(decarboxylating, oxoacyl- and enoyl-reducing and thioester-hydrolysing) (EC 1.3.1.10, 2.3.1.85), encoded by Kfla_3713.
- H(+) + 3-Oxostearoyl-[acp] + NADPH <=> 3-Hydroxyoctadecanoyl-[acp] + NADP(+) in the intracellular. R07763 (EC 1.1.1.100), encoded by Kfla_0295 or Kfla_0520 or Kfla_0683 or Kfla_2232 or Kfla_2823 or Kfla_3395 or Kfla_3555 or Kfla_3714 or Kfla_3720 or Kfla_4091.
- H(+) + 3-oxopalmitoyl-[acyl-carrier protein] + NADPH <=> (3R)-3-Hydroxypalmitoyl-[acyl-carrier protein] + NADP(+) in the intracellular. (3R)-3-Hydroxypalmitoyl-[acyl-carrier-protein]:NADP+ oxidoreductase (EC 1.1.1.100, 2.3.1.85, 2.3.1.86), encoded by Kfla_0295 or Kfla_0520 or Kfla_0683 or Kfla_2232 or Kfla_2823 or Kfla_3395 or Kfla_3555 or Kfla_3714 or Kfla_3720 or Kfla_4091.
- H(+) + 3-Oxotetradecanoyl-[acp] + NADPH <=> (3R)-3-Hydroxytetradecanoyl-[acyl-carrier protein] + NADP(+) in the intracellular. (3R)-3-Hydroxytetradecanoyl-[acyl-carrier-protein]:NADP+ oxidoreductase (EC 1.1.1.100, 2.3.1.85, 2.3.1.86), encoded by Kfla_0295 or Kfla_0520 or Kfla_0683 or Kfla_2232 or Kfla_2823 or Kfla_3395 or Kfla_3555 or Kfla_3714 or Kfla_3720 or Kfla_4091.
- H(+) + 3-Oxododecanoyl-[acp] + NADPH <=> (R)-3-Hydroxydodecanoyl-[acp] + NADP(+) in the intracellular. (3R)-3-Hydroxydodecanoyl-[acyl-carrier-protein]:NADP+ oxidoreductase (EC 1.1.1.100, 2.3.1.85, 2.3.1.86), encoded by Kfla_0295 or Kfla_0520 or Kfla_0683 or Kfla_2232 or Kfla_2823 or Kfla_3395 or Kfla_3555 or Kfla_3714 or Kfla_3720 or Kfla_4091.
- H(+) + 3-Oxodecanoyl-[acp] + NADPH <=> (3R)-3-Hydroxydecanoyl-[acyl-carrier protein] + NADP(+) in the intracellular. (3R)-3-Hydroxydecanoyl-[acyl-carrier-protein]:NADP+ oxidoreductase (EC 1.1.1.100, 2.3.1.85, 2.3.1.86), encoded by Kfla_0295 or Kfla_0520 or Kfla_0683 or Kfla_2232 or Kfla_2823 or Kfla_3395 or Kfla_3555 or Kfla_3714 or Kfla_3720 or Kfla_4091.
- H(+) + 3-Oxooctanoyl-[acp] + NADPH <=> (3R)-3-Hydroxyoctanoyl-[acyl-carrier protein] + NADP(+) in the intracellular. (3R)-3-Hydroxyoctanoyl-[acyl-carrier-protein]:NADP+ oxidoreductase (EC 1.1.1.100, 2.3.1.85, 2.3.1.86), encoded by Kfla_0295 or Kfla_0520 or Kfla_0683 or Kfla_2232 or Kfla_2823 or Kfla_3395 or Kfla_3555 or Kfla_3714 or Kfla_3720 or Kfla_4091.
- H(+) + 3-Oxohexanoyl-[acp] + NADPH <=> (R)-3-Hydroxyhexanoyl-[acp] + NADP(+) in the intracellular. (3R)-3-Hydroxyhexanoyl-[acyl-carrier-protein]:NADP+ oxidoreductase (EC 1.1.1.100, 2.3.1.85, 2.3.1.86), encoded by Kfla_0295 or Kfla_0520 or Kfla_0683 or Kfla_2232 or Kfla_2823 or Kfla_3395 or Kfla_3555 or Kfla_3714 or Kfla_3720 or Kfla_4091.
- H(+) + acetoacetyl-[acyl-carrier protein] + NADPH <=> NADP(+) + (3R)-3-Hydroxybutanoyl-[acyl-carrier protein] in the intracellular. (3R)-3-Hydroxybutanoyl-[acyl-carrier protein]:NADP+ oxidoreductase (EC 1.1.1.100, 2.3.1.85, 2.3.1.86), encoded by Kfla_0295 or Kfla_0520 or Kfla_0683 or Kfla_2232 or Kfla_2823 or Kfla_3395 or Kfla_3555 or Kfla_3714 or Kfla_3720 or Kfla_4091.
- H(+) + trans-Tetradec-2-enoyl-[acp] + NADPH <=> NADP(+) + myristoyl-[acyl-carrier protein] in the intracellular. Tetradecanoyl-[acyl-carrier protein]:malonyl-CoA C-acyltransferase(decarboxylating, oxoacyl- and enoyl-reducing and thioester-hydrolysing) (EC 1.3.1.10, 2.3.1.85), encoded by Kfla_3713.
- CO(2) + 3-oxopalmitoyl-[acyl-carrier protein] + holo-[acyl-carrier protein] <=> carboxyacetyl-[acyl-carrier protein] + myristoyl-[acyl-carrier protein] in the intracellular. Tetradecanoyl-[acyl-carrier protein]:malonyl-[acyl-carrier-protein] C-acyltransferase (decarboxylating) (EC 2.3.1.179, 2.3.1.180, 2.3.1.41, 2.3.1.85, 2.3.1.86), encoded by Kfla_2565 or Kfla_6067.
- acetyl-[acyl-carrier protein] + carboxyacetyl-[acyl-carrier protein] <=> acetoacetyl-[acyl-carrier protein] + CO(2) + holo-[acyl-carrier protein] in the intracellular. Acyl-[acyl-carrier-protein]:malonyl-[acyl-carrier-protein] C-acyltransferase (decarboxylating) (EC 2.3.1.179, 2.3.1.180, 2.3.1.41, 2.3.1.85, 2.3.1.86), encoded by Kfla_2567 or Kfla_6425 or Kfla_2565 or Kfla_6067.
- CoA + acetyl-[acyl-carrier protein] <=> acetyl-CoA(4-) + holo-[acyl-carrier protein] in the intracellular. acetyl-CoA:[acyl-carrier-protein] S-acetyltransferase (EC 2.3.1.179, 2.3.1.180, 2.3.1.38, 2.3.1.41, 2.3.1.85, 2.3.1.86), encoded by Kfla_2567 or Kfla_6425.
- CO(2) + 3-Oxotetradecanoyl-[acp] + holo-[acyl-carrier protein] <=> carboxyacetyl-[acyl-carrier protein] + a dodecanoyl-[acp] in the intracellular. dodecanoyl-[acyl-carrier-protein]:malonyl-[acyl-carrier-protein] C-acyltransferase (decarboxylating) (EC 2.3.1.179, 2.3.1.180, 2.3.1.41, 2.3.1.85, 2.3.1.86), encoded by Kfla_2565 or Kfla_6067.
- H(+) + NADH(2-) + trans-Dodec-2-enoyl-[acp] <=> a dodecanoyl-[acp] + NAD(+) in the intracellular. Dodecanoyl-[acyl-carrier protein]:malonyl-CoA C-acyltransferase(decarboxylating, oxoacyl- and enoyl-reducing) (EC 1.3.1.9, 2.3.1.86), encoded by Kfla_3713.
- H(+) + trans-Dodec-2-enoyl-[acp] + NADPH <=> NADP(+) + a dodecanoyl-[acp] in the intracellular. Dodecanoyl-[acyl-carrier protein]: malonyl-CoA C-acyltransferase(decarboxylating, oxoacyl- and enoyl-reducing and thioester-hydrolysing) (EC 1.3.1.10, 2.3.1.85), encoded by Kfla_3713.
- H(+) + trans-Dec-2-enoyl-[acp] + NADPH <=> decanoyl-[acyl-carrier protein] + NADP(+) in the intracellular. Decanoyl-[acyl-carrier protein]:malonyl-CoA C-acyltransferase(decarboxylating, oxoacyl- and enoyl-reducing and thioester-hydrolysing) (EC 1.3.1.10, 2.3.1.85), encoded by Kfla_3713.
- CO(2) + 3-Oxododecanoyl-[acp] + holo-[acyl-carrier protein] <=> decanoyl-[acyl-carrier protein] + carboxyacetyl-[acyl-carrier protein] in the intracellular. Decanoyl-[acyl-carrier protein]:malonyl-[acyl-carrier-protein] C-acyltransferase (decarboxylating) (EC 2.3.1.179, 2.3.1.180, 2.3.1.41, 2.3.1.85, 2.3.1.86), encoded by Kfla_2565 or Kfla_6067.
- H(+) + NADH(2-) + trans-Dec-2-enoyl-[acp] <=> decanoyl-[acyl-carrier protein] + NAD(+) in the intracellular. Decanoyl-[acyl-carrier protein]:malonyl-CoA C-acyltransferase(decarboxylating, oxoacyl- and enoyl-reducing) (EC 1.3.1.9, 2.3.1.86), encoded by Kfla_3713.
- H(+) + NADH(2-) + trans-Tetradec-2-enoyl-[acp] <=> myristoyl-[acyl-carrier protein] + NAD(+) in the intracellular. Tetradecanoyl-[acyl-carrier protein]:malonyl-CoA C-acyltransferase(decarboxylating, oxoacyl- and enoyl-reducing) (EC 1.3.1.9, 2.3.1.86), encoded by Kfla_3713.
- H(+) + NADH(2-) + trans-Oct-2-enoyl-[acp] <=> NAD(+) + octanoyl-[acyl-carrier protein] in the intracellular. Octanoyl-[acyl-carrier protein]:malonyl-CoA C-acyltransferase(decarboxylating, oxoacyl- and enoyl-reducing) (EC 1.3.1.9, 2.3.1.86), encoded by Kfla_3713.
- H(+) + NADH(2-) + trans-Hex-2-enoyl-[acp] <=> Hexanoyl-[acp] + NAD(+) in the intracellular. Hexanoyl-[acyl-carrier protein]:malonyl-CoA C-acyltransferase(decarboxylating, oxoacyl- and enoyl-reducing) (EC 1.3.1.9, 2.3.1.86), encoded by Kfla_3713.
- CO(2) + 3-Oxooctanoyl-[acp] + holo-[acyl-carrier protein] <=> carboxyacetyl-[acyl-carrier protein] + Hexanoyl-[acp] in the intracellular. hexanoyl-[acyl-carrier protein]:malonyl-[acyl-carrier-protein] C-acyltransferase (decarboxylating) (EC 2.3.1.179, 2.3.1.180, 2.3.1.41, 2.3.1.85, 2.3.1.86), encoded by Kfla_2565 or Kfla_6067.
- H(+) + trans-Hex-2-enoyl-[acp] + NADPH <=> Hexanoyl-[acp] + NADP(+) in the intracellular. Hexanoyl-[acyl-carrier protein]:oxoacyl- and enoyl-reducing and thioester-hydrolysing) (EC 1.3.1.10, 2.3.1.85), encoded by Kfla_3713.
- H(+) + trans-Oct-2-enoyl-[acp] + NADPH <=> NADP(+) + octanoyl-[acyl-carrier protein] in the intracellular. Octanoyl-[acyl-carrier protein]:malonyl-CoA C-acyltransferase(decarboxylating, oxoacyl- and enoyl-reducing and thioester-hydrolysing) (EC 1.3.1.10, 2.3.1.85), encoded by Kfla_3713.
- H(+) + But-2-enoyl-[acyl-carrier protein] + NADPH <=> Butyryl-[acp] + NADP(+) in the intracellular. Butyryl-[acyl-carrier protein]:malonyl-CoA C-acyltransferase(decarboxylating, oxoacyl- and enoyl-reducing and thioester-hydrolysing) (EC 1.3.1.10), encoded by Kfla_3713.
- CO(2) + 3-Oxohexanoyl-[acp] + holo-[acyl-carrier protein] <=> carboxyacetyl-[acyl-carrier protein] + Butyryl-[acp] in the intracellular. butyryl-[acyl-carrier protein]:malonyl-[acyl-carrier-protein] C-acyltransferase (decarboxylating) (EC 2.3.1.179, 2.3.1.180, 2.3.1.41, 2.3.1.85, 2.3.1.86), encoded by Kfla_2565 or Kfla_6067.
- H(+) + NADH(2-) + But-2-enoyl-[acyl-carrier protein] <=> Butyryl-[acp] + NAD(+) in the intracellular. Butyryl-[acyl-carrier protein]:malonyl-CoA C-acyltransferase(decarboxylating, oxoacyl- and enoyl-reducing) (EC 1.3.1.9, 2.3.1.86), encoded by Kfla_3713.
- CO(2) + 3-Oxodecanoyl-[acp] + holo-[acyl-carrier protein] <=> carboxyacetyl-[acyl-carrier protein] + octanoyl-[acyl-carrier protein] in the intracellular. Octanoyl-[acyl-carrier protein]:malonyl-[acyl-carrier-protein] C-acyltransferase (decarboxylating) (EC 2.3.1.179, 2.3.1.180, 2.3.1.41, 2.3.1.85, 2.3.1.86), encoded by Kfla_2565 or Kfla_6067.
- CoA + carboxyacetyl-[acyl-carrier protein] <=> malonyl-CoA(5-) + holo-[acyl-carrier protein] in the intracellular. Malonyl-CoA:[acyl-carrier-protein] S-malonyltransferase (EC 2.3.1.0, 2.3.1.39, 2.3.1.85, 2.3.1.86), encoded by Kfla_2568 or Kfla_2586.
- H(+) + malonyl-CoA(5-) + ADP + phosphate <=> acetyl-CoA(4-) + ATP + bicarbonate in the intracellular. Acetyl-CoA:carbon-dioxide ligase (ADP-forming) (EC 6.4.1.2), encoded by Kfla_1405.
- diphosphate(3-) + AMP + palmitoyl-CoA <=> palmitate + CoA + ATP in the intracellular. Palmitate:CoA ligase (AMP-forming) (EC 6.2.1.12, 6.2.1.3), encoded by Kfla_2400 or Kfla_2816 or Kfla_6379.

Genes: Kfla_7030, Kfla_5713, Kfla_3713, Kfla_2565, Kfla_6067, Kfla_0295, Kfla_0520, Kfla_0683, Kfla_2232, Kfla_2823, Kfla_3395, Kfla_3555, Kfla_3714, Kfla_3720, Kfla_4091, Kfla_2567, Kfla_6425, Kfla_2568, Kfla_2586, Kfla_2400, Kfla_2816, Kfla_6379, Kfla_1405

Subsystem: Fatty acid biosynthesis